bin_36_metaspades (gzampieri/coco_paper): Folate Metabolism
Organism: an organism or community that the file does not name
13 reactions and 12 genes.
The model file names no subsystems; reactions are grouped by the subsystem or pathway that their identifiers have in BiGG, VMH, KEGG or MetaCyc, so a group may be only a fragment of its pathway.

- 2 H+ + 5forthf c => 5,10-Methenyltetrahydrofolate + Ammonium in the cytosol. Formimidoyltransferase cyclodeaminase reversible (EC 4.3.1.4), no gene assigned.
- H2O + 5,10-Methenyltetrahydrofolate <=> 10-Formyltetrahydrofolate + H+ in the cytosol. Methenyltetrahydrofolate cyclohydrolase (EC 3.5.4.9), encoded by bin_36_metaspades__3_206 or bin_36_metaspades__3_272.
- H2O + 5,10-Methenyltetrahydrofolate => 5-Formyltetrahydrofolate + H+ in the cytosol. Tetrahydrofolate aminomethyltransferase (EC 2.1.2.10), no gene assigned.
- 5-Formyltetrahydrofolate + L-Glutamate + H+ => 5,6,7,8-Tetrahydrofolate + N-Formyl-L-glutamate in the cytosol. 5-Formyltetrahydrofolate (EC 2.1.2.5), encoded by bin_36_metaspades__3_208.
- ATP + Formate + 5,6,7,8-Tetrahydrofolate => 10-Formyltetrahydrofolate + ADP + Phosphate in the cytosol. Formate-tetrahydrofolate ligase (EC 6.3.4.3), encoded by bin_36_metaspades__3_272.
- L-Glutamate + 5forthf c <=> H+ + 5,6,7,8-Tetrahydrofolate + N-Formimidoyl-L-glutamate in the cytosol. Formimidoyltransferase cyclodeaminase (EC 4.3.1.4), encoded by bin_36_metaspades__3_208.
- Glycine + NAD+ + 5,6,7,8-Tetrahydrofolate => CO2 + 5,10-Methylenetetrahydrofolate + NADH + Ammonium in the cytosol. Glycine Cleavage System (EC 2.1.2.10), encoded by bin_36_metaspades__4_26 or (bin_36_metaspades__1_272 and bin_36_metaspades__1_274 and bin_36_metaspades__1_275 and bin_36_metaspades__4_26) or (bin_36_metaspades__1_272 and bin_36_metaspades__1_273 and bin_36_metaspades__1_274 and bin_36_metaspades__1_275 and bin_36_metaspades__4_26).
- 2 H+ + 5,10-Methylenetetrahydrofolate + NADH => 5-Methyltetrahydrofolate + NAD+ in the cytosol. 5,10-methylenetetrahydrofolate reductase (NADH) (EC 1.5.1.20), encoded by bin_36_metaspades__2_315.
- H+ + 5,10-Methylenetetrahydrofolate + NADH => 5-Methyltetrahydrofolate + NAD+ in the cytosol. 5,10-methylenetetrahydrofolate reductase (NADH) (EC 1.5.1.20), encoded by bin_36_metaspades__2_315.
- 2 H+ + 5,10-Methylenetetrahydrofolate + NADPH => 5-Methyltetrahydrofolate + NADP+ in the cytosol. 5 10 methylenetetrahydrofolatereductase  NADPH (EC 1.5.1.20), encoded by bin_36_metaspades__2_315.
- Glycolaldehyde + H2O + NAD+ => Glycolate + 2 H+ + NADH in the cytosol. Glycolaldehyde dehydrogenase (EC 1.2.1.21), no gene assigned.
- ATP + 2 Amino 4 hydroxy 6 hydroxymethyl 7 8 dihydropteridine => AMP + H+ + 2 Amino 4 hydroxy 6 hydroxymethyl 7 8 dihydropteridine diphosphate C7H8N5O8P2 in the cytosol. 2-amino-4-hydroxy-6-hydroxymethyldihydropteridine diphosphokinase, encoded by bin_36_metaspades__2_190 or bin_36_metaspades__5_57.
- 4-Aminobenzoate + 2 Amino 4 hydroxy 6 hydroxymethyl 7 8 dihydropteridine diphosphate C7H8N5O8P2 => Dihydropteroate + Diphosphate in the cytosol. Dihydropteroate synthase (EC 2.5.1.15), encoded by bin_36_metaspades__2_189.

Genes: bin_36_metaspades__2_189, bin_36_metaspades__3_272, bin_36_metaspades__3_208, bin_36_metaspades__4_26, bin_36_metaspades__1_272, bin_36_metaspades__1_274, bin_36_metaspades__1_275, bin_36_metaspades__1_273, bin_36_metaspades__2_190, bin_36_metaspades__5_57, bin_36_metaspades__3_206, bin_36_metaspades__2_315